alpha-Linolenic acid metabolism in Francisella tularensis subsp. holarctica
Subsystem of 119857.297 (emmamglass/Bacterial_Pathogens_GENRE_Database), a genome-scale metabolic model of Francisella tularensis subsp. holarctica. It holds 3 reactions and 1 gene.
The model file names no subsystems; reactions are grouped by the subsystem or pathway that their identifiers have in BiGG, VMH, KEGG or MetaCyc, so a group may be only a fragment of its pathway.
The model names genes by KEGG entries, such as ftu:FTT_1531. These are probably homologs, not this organism's own genes.

1. rxn07689, EC 2.3.1.16
   (+)-7-Isojasmonic acid CoA + Acetyl-CoA <=> 3-Oxo-OPC4-CoA + CoA  (cytosol)
   Genes: ftu:FTT_1531

2. rxn07681, EC 2.3.1.16
   OPC6-CoA + Acetyl-CoA <=> 3-Oxo-OPC8-CoA + CoA  (cytosol)
   Genes: ftu:FTT_1531

3. rxn07685, EC 2.3.1.16
   OPC4-CoA + Acetyl-CoA <=> 3-Oxo-OPC6-CoA + CoA  (cytosol)
   Genes: ftu:FTT_1531